GCA_003086385 (mjrimon/Sulfolobus-panGEM): pyruvate decarboxylation to acetyl CoA
Organism: an organism or community that the file does not name
7 reactions and 3 genes.
The model file names no subsystems; reactions are grouped by the subsystem or pathway that their identifiers have in BiGG, VMH, KEGG or MetaCyc, so a group may be only a fragment of its pathway.

1. pyruvate:NAD+ 2-oxidoreductase (CoA-acetylating), EC 1.8.1.4, 1.6.4.3
   NAD + CoA + Pyruvate -> NADH + CO2 + Acetyl-CoA  (cytosol)
   Genes: gp_WP_011278818_1 or gp_PVU68268_1 or gp_WP_011277060_1

2. glycine synthase, EC 1.8.1.4, 1.6.4.3
   NAD + Glycine + Tetrahydrofolate -> NH3 + NADH + CO2 + 5-10-Methylenetetrahydrofolate  (cytosol)
   Genes: gp_WP_011277060_1

3. Dihydrolipoamide:NAD+ oxidoreductase, EC 1.8.1.4, 1.6.4.3
   NAD + Dihydrolipoamide <-> H+ + NADH + Lipoamide  (cytosol)
   Genes: gp_WP_011277060_1

4. 2-oxoadipate dehydrogenase complex, EC 1.8.1.4, 1.6.4.3
   H+ + NAD + CoA + 2-Oxoadipate -> NADH + CO2 + Glutaryl-CoA  (cytosol)
   Genes: gp_WP_011277060_1

5. dihydrolipoylprotein:NAD+ oxidoreductase, EC 1.8.1.4, 1.6.4.3
   NAD + Dihydrolipolprotein <-> H+ + NADH + Lipoylprotein  (cytosol)
   Genes: gp_WP_011277060_1

6. 2-Oxoglutarate dehydrogenase complex, EC 1.8.1.4, 1.6.4.3
   NAD + CoA + 2-Oxoglutarate -> NADH + CO2 + Succinyl-CoA  (cytosol)
   Genes: gp_WP_011277060_1

7. enzyme N6-(dihydrolipoyl)lysine:NAD+ oxidoreductase, EC 1.8.1.4, 1.6.4.3
   NAD + Dihydrolipoamide-E <-> H+ + NADH + Enzyme N6-(lipoyl)lysine  (cytosol)
   Genes: gp_WP_011277060_1